purine deoxyribonucleosides salvage in an organism or community that the file does not name
Subsystem of GCA_025147485.1 (dienerlab/2026_strain_course), a genome-scale metabolic model of an organism or community that the file does not name. It holds 4 reactions and 4 genes.

1. ATP:dAMP phosphotransferase (rxn01127_c0), EC 2.7.4.3
   H+ + ATP + dAMP ⇌ ADP + dADP  (cytosol)
   Genes: CP102263_1_1696

2. ATP:(d)GMP phosphotransferase (rxn01509_c0), EC 2.7.4.8
   H+ + ATP + dGMP ⇌ ADP + dGDP  (cytosol)
   Genes: CP102263_1_3664

3. ATP:deoxynucleoside 5'-phosphotransferase (rxn04044_c0), EC 2.7.1.145, 2.7.1.21
   ATP + Deoxynucleoside ⇌ ADP + Deoxynucleoside 5'-phosphate  (cytosol)
   Genes: CP102263_1_1406

4. ATP:deoxynucleoside-phosphate phosphotransferase (rxn06630_c0), EC 2.7.4.25, 2.7.4.14, 2.7.4.13
   ATP + Deoxynucleoside phosphate ⇌ ADP + Deoxynucleoside diphosphate  (cytosol)
   Genes: CP102263_1_3734